Generated by homology with MetaCyc database (JunGeng/Microbiota-D3): anhydromuropeptides recycling I
Organism: Acidaminococcus fermentans DSM 20731
8 reactions and 7 genes.

- N-acetyl-beta-D-glucosamine-1,6-anhydro-N-acetyl-beta-D-muramate + H2O → 1,6-anhydro-N-acetyl-beta-muramate + N-acetyl-beta-D-glucosamine in the system. beta-N-acetylhexosaminidase;glcNAc-1,6-anhMurNAcaminidase (EC 3.2.1.52), encoded by WP_081443274.1.
- N-acetyl-D-muramate 6-phosphate + H2O ⇌ (R)-lactate + N-Acetyl-D-glucosamine 6-phosphate in the system. N-acetylmuramic acid 6-phosphate etherase (EC 4.2.1.126), encoded by murQ.
- N-Acetyl-D-glucosamine 6-phosphate + H2O → acetate + D-Glucosamine phosphate in the system. N-acetylglucosamine-6-phosphate deacetylase (EC 3.5.1.25), encoded by nagA.
- D-Glucosamine phosphate ⇌ alpha-D-glucosamine 1-phosphate in the system. phosphoglucosamine mutase (EC 5.4.2.10), encoded by glmM.
- acetyl-CoA + alpha-D-glucosamine 1-phosphate → CoA + N-acetyl-alpha-D-glucosamine 1-phosphate + H+ in the system. glucosamine-1-phosphate N-acetyltransferase;glucosamine-1-phosphate acetyltransferase (EC 2.3.1.157), encoded by glmU.
- N-acetyl-alpha-D-glucosamine 1-phosphate + H+ + UTP → diphosphate + UDP-N-acetyl-alpha-D-glucosamine in the system. UDP-N-acetylglucosamine pyrophosphorylase;N-acetylglucosamine-1-phosphate uridylyltransferase;N-acetylglucosamine-1-phosphate uridyltransferase;UDP-N-acetylglucosamine diphosphorylase (EC 2.7.7.23), encoded by glmU.
- phosphoenolpyruvate + UDP-N-acetyl-alpha-D-glucosamine → phosphate + UDP-N-acetyl-alpha-D-glucosamine-enolpyruvate in the system. UDP-N-acetylglucosamine 1-carboxyvinyltransferase;UDP-N-acetylglucosamine enolpyruvyl transferase (EC 2.5.1.7), encoded by murA.
- NADPH + H+ + UDP-N-acetyl-alpha-D-glucosamine-enolpyruvate → NADP+ + UDP-N-acetyl-alpha-D-muramate in the system. UDP-N-acetylenolpyruvylglucosamine reductase;UDP-N-acetylenolpyruvoylglucosamine reductase (EC 1.3.1.98), encoded by WP_041666142.1.